Lactobacillus plantarum strain UBA4900 (Tjmoutinho/Lactobacillus): Anthocyanin biosynthesis
Organism: Lactiplantibacillus plantarum
6 reactions and 1 gene.
The model file names no subsystems; reactions are grouped by the subsystem or pathway that their identifiers have in BiGG, VMH, KEGG or MetaCyc, so a group may be only a fragment of its pathway.

- 4-Coumaroyl-CoA + Pelargonin <-> CoA + Pelargonidin 3-O-beta-D-glucoside 5-O-(6-coumaroyl-beta-D-glucoside) in the cytosol. hydroxycinnamoyl-CoA:anthocyanidin 3,5-diglucoside 5-O-glucoside-6'''-O-hydroxycinnamoyltransferase (EC 2.3.1.153), encoded by 1590_._592_._peg_._2595.
- Caffeoyl-CoA + Cyanin <-> CoA + Cyanidin 3-glucoside 5-caffeoylglucoside in the cytosol. hydroxycinnamoyl-CoA:anthocyanidin 3,5-diglucoside 5-O-glucoside-6'''-O-hydroxycinnamoyltransferase (EC 2.3.1.153), encoded by 1590_._592_._peg_._2595.
- Caffeoyl-CoA + Delphin <-> CoA + Delphinidin 3-glucoside 5-caffoyl-glucoside in the cytosol. hydroxycinnamoyl-CoA:anthocyanidin 3,5-diglucoside 5-O-glucoside-6'''-O-hydroxycinnamoyltransferase (EC 2.3.1.153), encoded by 1590_._592_._peg_._2595.
- 4-Coumaroyl-CoA + Delphin <-> CoA + Delphinidin 3-O-beta-D-glucoside 5-O-(6-coumaroyl-beta-D-glucoside) in the cytosol. hydroxycinnamoyl-CoA:anthocyanidin 3,5-diglucoside 5-O-glucoside-6'''-O-hydroxycinnamoyltransferase (EC 2.3.1.153), encoded by 1590_._592_._peg_._2595.
- Caffeoyl-CoA + Pelargonin <-> CoA + Pelargonidin 3-glucoside 5-caffeoylglucoside in the cytosol. hydroxycinnamoyl-CoA:anthocyanidin 3,5-diglucoside 5-O-glucoside-6'''-O-hydroxycinnamoyltransferase (EC 2.3.1.153), encoded by 1590_._592_._peg_._2595.
- 4-Coumaroyl-CoA + Cyanin <-> CoA + Cyanidin 3-O-beta-D-glucoside 5-O-(6-coumaroyl-beta-D-glucoside) in the cytosol. hydroxycinnamoyl-CoA:anthocyanidin 3,5-diglucoside 5-O-glucoside-6'''-O-hydroxycinnamoyltransferase (EC 2.3.1.153), encoded by 1590_._592_._peg_._2595.